De Novo Triacylglycerol Biosynthesis TG(18:1(9Z)/16:0/20:2(11Z,14Z)) (SMP0150977)

Organism: Bos taurus
Category: Metabolite Pathway / Metabolic
Propagated by homology from SMP0016065

Summary
A triglyceride (TG, triacylglycerol, TAG, or triacylglyceride) is an ester derived from glycerol and three fatty acids. Triglycerides are the main constituents of body fat in humans and other animals, as well as vegetable fat. They are also present in the blood to enable the bidirectional transference of adipose fat and blood glucose from the liver, and are a major component of human skin oils. (Wikipedia) De novo biosynthesis of triglycerides is also known as the phosphatidic acid pathway, and it is mainly associated with the liver and adipose tissue. All membrane-localized enzymes are coloured dark green in the image. First, dihydroxyacetone phosphate (or glycerone phosphate) from glycolysis is used by the cytosolic enzyme glycerol-3-phosphate dehydrogenase [NAD(+)] to synthesize sn-glycerol 3-phosphate. Second, the mitochondrial outer membrane enzyme glycerol-3-phosphate acyltransferase esterifies an acyl-group to the sn-1 position of sn-glycerol 3-phosphate to form 1-acyl-sn-glycerol 3-phosphate (lysophosphatidic acid or LPA). The next three steps are localized to the endoplasmic reticulum membrane. The enzyme 1-acyl-sn-glycerol-3-phosphate acyltransferase converts LPA into phosphatidic acid (1,2-diacyl-sn-glycerol 3-phosphate) by esterifying an acyl-group to the sn-2 position of the glycerol backbone. Next, magnesium-dependent phosphatidate phosphatase catalyzes the conversion of phosphatidic acid into diacylglycerol. Last, the enzyme diacylglycerol O-acyltransferase synthesizes triacylglycerol from diacylglycerol and a fatty acyl-CoA.

Reactions among these elements
1. PA(18:1(9Z)/16:0) + Water => DG(18:1(9Z)/16:0/0:0) + Phosphate; enzyme: Phosphatidate phosphatase
2. DG(18:1(9Z)/16:0/0:0) + Eicosadienoyl-CoA => TG(18:1(9Z)/16:0/20:2(11Z,14Z)) + Coenzyme A; enzyme: Diacylglycerol O-acyltransferase
3. Dihydroxyacetone phosphate + NADH => Glycerol 3-phosphate + NAD; enzyme: Glycerol-3-phosphate dehydrogenase [NAD(+)], cytoplasmic (GPD1)
4. Oleoyl-CoA + Glycerol 3-phosphate => Coenzyme A + LysoPA(18:1(9Z)/0:0); enzyme: Glycerol-3-phosphate acyltransferase (GNPAT), glycerol-3-phosphate acyltransferase

Proteins
Glycerol-3-phosphate dehydrogenase [NAD(+)], cytoplasmic (GPD1, Q5EA88)

Metabolites
Coenzyme A; DG(18:1(9Z)/16:0/0:0); Dihydroxyacetone phosphate; Eicosadienoyl-CoA; Glycerol 3-phosphate; Hydrogen Ion; LysoPA(18:1(9Z)/0:0); NAD; NADH; Oleoyl-CoA; PA(18:1(9Z)/16:0); Phosphate; TG(18:1(9Z)/16:0/20:2(11Z,14Z)); Water

References
PMID 16305752, PMID 16276094, PMID 11860120, PMID 19393038, PMID 11827942, PMID 12077321